beta-Lactam resistance - Chryseobacterium sp. PMSZPI
KEGG pathway chrr01501
Organism: Chryseobacterium sp. PMSZPI (Prokaryotes > Bacteria > Bacteroidota > Chryseobacterium)
Genes are placed on KEGG's reference pathway by orthology. The organism may not use every step.
Only part of this genome's gene assignments is listed here.
Class: Human Diseases > Drug resistance: antimicrobial

Interactions and regulation (reference wiring, genes placed by orthology)
bla-A inhibits beta-Lactam antibiotics.

Genes
bla-A (ACL0VS_01570): beta-lactamase class A [K17836; EC 3.5.2.6]

Modules complete in this genome
beta-Lactam resistance, Bla system (M00627)
